One subsystem of panAsp_v3 (panAsp-GEM), a genome-scale metabolic model of Aspergillus: 4 reactions and 2 genes.

reaction | equation | compartment | EC | gene rule | PMID
Uracil permease | uracil [extracellular] => uracil [cytoplasm] | several | - | cluster_6815 | -
Purine-cytosine permease | cytosine [extracellular] => cytosine [cytoplasm] | several | - | cluster_3674 | -
Purine-cytosine permease | adenine [extracellular] => adenine [cytoplasm] | several | - | cluster_3674 | -
Purine-cytosine permease | guanine [extracellular] => guanine [cytoplasm] | several | - | cluster_3674 | -

Genes: cluster_6815, cluster_3674

Subsystem: Transport, plasma membrane (Nucleotides)